trehalose degradation II (cytosolic) in an organism or community that the file does not name
Subsystem of bsubtilis (hollowjellyfish0405/GEM-Analysis-gapseq-AlphaGEM-Zebrafish), a genome-scale metabolic model of an organism or community that the file does not name. It holds 3 reactions and 1 gene.

reaction | equation | compartment | EC | gene rule | PMID
ATP:D-glucose 6-phosphotransferase | D-Glucose + ATP -> H+ + ADP + D-glucose-6-phosphate | cytosol | 2.7.1.1, 2.7.1.2 | sp_P54495_P54495 | -
ATP:beta-D-glucose 6-phosphotransferase | beta-D-Glucose + ATP -> H+ + ADP + beta-D-Glucose 6-phosphate | cytosol | 2.7.1.1, 2.7.1.2 | sp_P54495_P54495 | -
ATP:alpha-D-glucose 6-phosphotransferase | ATP + ALPHA-D-GLUCOSE -> H+ + ADP + 6-O-phosphonato-alpha-D-glucopyranose | cytosol | 2.7.1.1, 2.7.1.2 | sp_P54495_P54495 | -